ST32124_grampos_2022gapclosed (jeremymchacon/comets_protocols): Methionine Metabolism
Organism: an organism or community that the file does not name
20 reactions and 17 genes.
The model file names no subsystems; reactions are grouped by the subsystem or pathway that their identifiers have in BiGG, VMH, KEGG or MetaCyc, so a group may be only a fragment of its pathway.

- Acetyl-CoA + L-Homoserine <-> CoA + O Acetyl L homoserine in the cytosol. Homoserine O trans acetylase (EC 2.3.1.31), encoded by ST2760735251.
- Hydrogen sulfide + O Acetyl L homoserine -> Acetate + H+ + L-Homocysteine in the cytosol. O acetylhomoserine  thiol  lyase (EC 2.5.1.49), encoded by ST2760738999.
- S-Adenosyl-L-homocysteine + H2O <-> Adenosine + L-Homocysteine in the cytosol. Adenosylhomocysteinase (EC 3.3.1.1), encoded by ST2760739785.
- L-Homocysteine + L-Serine -> L-Cystathionine + H2O in the cytosol. Cystathionine beta synthase (EC 4.2.1.22), encoded by G_ST2760736354 or ST2760739717.
- L-Cystathionine + H2O -> 2-Oxobutanoate + L-Cysteine + Ammonium in the cytosol. Cystathionine g lyase (EC 4.4.1.1), encoded by G_ST2760738999 or ST2760741811.
- L-Cysteine + O Acetyl L homoserine -> Acetate + L-Cystathionine + H+ in the cytosol. Metb1 (EC 2.5.1.48), encoded by ST2760738999.
- L-Cystathionine + H2O -> L-Homocysteine + Ammonium + Pyruvate in the cytosol. Cystathionine b-lyase (EC 4.4.1.8), encoded by G_ST2760735361 or ST2760741811.
- S-Adenosyl-L-methionine + L-Homocysteine -> S-Adenosyl-L-homocysteine + H+ + L-Methionine in the cytosol. Homocysteine S-methyltransferase (EC 2.1.1.10), encoded by G_ST2760736550 or ST2760738440.
- S-Adenosyl-L-methionine + Cytosine <-> S-Adenosyl-L-homocysteine + H+ + 5-Methylcytosine in the cytosol. Cytosine 5 methyltransferase (EC 2.1.1.37), no gene assigned.
- ATP + H2O + L-Methionine -> S-Adenosyl-L-methionine + Phosphate + Diphosphate in the cytosol. Methionine adenosyltransferase (EC 2.5.1.6), encoded by ST2760741591.
- H2O + L-Methionine -> 2-Oxobutanoate + Ammonium + Methanethiol in the cytosol. Methionine g lyase (EC 4.4.1.11), encoded by ST2760741811.
- Hydrogen peroxide + L-Methionine -> H2O + L-Methionine Sulfoxide in the cytosol. Methionine oxidation (spontaneous), spontaneous (no gene).
- L-Methionine Sulfoxide + Reduced thioredoxin -> H2O + L-Methionine + Oxidized thioredoxin in the cytosol. L-methionine-S-oxide reductase (EC 1.8.4.14), encoded by G_ST2760735696 or ST2760738967 or ST2760742972.
- Hydrogen peroxide + L-Methionine -> H2O + L-methionine-R-sulfoxide in the cytosol. Methionine oxidation 2 (spontaneous), spontaneous (no gene).
- L-methionine-R-sulfoxide + Reduced thioredoxin -> H2O + L-Methionine + Oxidized thioredoxin in the cytosol. L-methionine-R-sulfoxide reductase (EC 1.8.4.14), encoded by G_ST2760735696 or ST2760736654 or ST2760738967.
- 5-Methyltetrahydrofolate + L-Homocysteine -> H+ + L-Methionine + 5,6,7,8-Tetrahydrofolate in the cytosol. Methionine synthase (EC 2.1.1.13), encoded by ST2760741388.
- L-Cysteine + O-Succinyl-L-homoserine -> L-Cystathionine + H+ + Succinate in the cytosol. O-succinylhomoserine lyase (L-cysteine) (EC 2.5.1.48), encoded by G_ST2760737938 or ST2760738999.
- L-Homoserine + Succinyl-CoA -> CoA + O-Succinyl-L-homoserine in the cytosol. Homoserine O-succinyltransferase (EC 2.3.1.46), no gene assigned.
- Hydrogen sulfide + O-Succinyl-L-homoserine -> H+ + L-Homocysteine + Succinate in the cytosol. O-succinylhomoserine lyase (H2S) (EC 2.5.1.48), encoded by ST2760738999.
- H2O + O-Succinyl-L-homoserine -> 2-Oxobutanoate + H+ + Ammonium + Succinate in the cytosol. O succinylhomoserine lyase  elimination   reversible (EC 4.2.99.9), encoded by G_ST2760737938 or ST2760738999.